One subsystem of Rectum.out.p_ctg.gfa.seq.fa.len.linear.fa.bin.1271 (ParkinsonLab/ChickenGIT_modeling), a genome-scale metabolic model of an organism or community that the file does not name: 17 reactions and 1 gene.

1. Ethanol:NAD+ oxidoreductase, EC 1.1.1.1
   NAD + Ethanol <=> H+ + Acetaldehyde + NADH  (cytosol)
   Genes: sequence_1_1244311_1241732
   KEGG R00754; MetaNetX MNXR95725

2. Glycerol:NAD+ oxidoreductase, EC 1.1.1.1
   NAD + Glycerol <=> H+ + NADH + D-Glyceraldehyde  (cytosol)
   Genes: sequence_1_1244311_1241732
   KEGG R01036; MetaNetX MNXR95709

3. Retinol:NAD+ oxidoreductase, EC 1.1.1.1
   NAD + Retinol <=> H+ + NADH + Retinal  (cytosol)
   Genes: sequence_1_1244311_1241732
   KEGG R02124; MetaNetX MNXR103439

4. Propane-1,3-diol:NAD+ 1-oxidoreductase, EC 1.1.1.1
   H+ + NADH + Propanal <=> NAD + Optal  (cytosol)
   Genes: sequence_1_1244311_1241732
   KEGG R02377; MetaNetX MNXR95727

5. Phenylethylalcohol:NAD+ oxidoreductase, EC 1.1.1.1
   NAD + 2-phenylethanol <=> H+ + NADH + alpha-Tolualdehyde  (cytosol)
   Genes: sequence_1_1244311_1241732
   KEGG R02611; MetaNetX MNXR95722

6. 4-Hydroxyphenylethanol:NAD+ oxidoreductase, EC 1.1.1.1
   NAD + Tyrosol <=> H+ + NADH + 4-Hydroxyphenylacetaldehyde  (cytosol)
   Genes: sequence_1_1244311_1241732
   KEGG R04304; MetaNetX MNXR108795

7. rxn03282, EC 1.1.1.1
   NAD + 5beta-Cholestane-3alpha,7alpha,26-triol <=> H+ + NADH + 3alpha,7alpha-Dihydroxy-5beta-cholestan-26-al  (cytosol)
   Genes: sequence_1_1244311_1241732
   KEGG R04805; MetaNetX MNXR109129

8. 3,4-Dihydroxyphenylethyleneglycol:NAD+ oxidoreductase, EC 1.1.1.1
   NAD + 3,4-Dihydroxyphenylethyleneglycol <=> H+ + NADH + 3,4-Dihydroxymandelaldehyde  (cytosol)
   Genes: sequence_1_1244311_1241732
   KEGG R04880; MetaNetX MNXR94833

9. 3-Methylbutanol:NAD(P) oxidoreductase, EC 1.1.1.1
   NAD + Isoamyl alcohol <=> H+ + NADH + 3-Methylbutanal  (cytosol)
   Genes: sequence_1_1244311_1241732
   MetaNetX MNXR95720

10. 1-hydroxymethylnaphthalene:NAD+ oxidoreductase, EC 1.1.1.1
   NAD + 1-Naphthalenemethanol <=> H+ + NADH + 1-Naphthaldehyde  (cytosol)
   Genes: sequence_1_1244311_1241732
   KEGG R06917; MetaNetX MNXR110642

11. (2-naphthyl)methanol:NAD+ oxidoreductase, EC 1.1.1.1
   NAD + (2-Naphthyl)methanol <=> H+ + NADH + 2-Naphthaldehyde  (cytosol)
   Genes: sequence_1_1244311_1241732
   KEGG R06927; MetaNetX MNXR110652

12. Trichloroethanol:NAD+ oxidoreductase, EC 1.1.1.1
   H+ + NADH + Chloral hydrate => H2O + NAD + Trichloroethanol  (cytosol)
   Genes: sequence_1_1244311_1241732
   KEGG R07105; MetaNetX MNXR110813

13. alcophosphamide:NAD+ oxidoreductase, EC 1.1.1.1
   H+ + NADH + Aldophosphamide <=> NAD + Alcophosphamide  (cytosol)
   Genes: sequence_1_1244311_1241732
   KEGG R08281; MetaNetX MNXR111836

14. 2-phenyl-1,3-propanediol monocarbamate:NAD+ oxidoreductase, EC 1.1.1.1
   NAD + 2-Phenyl-1,3-propanediol monocarbamate <=> H+ + NADH + 3-Carbamoyl-2-phenylpropionaldehyde  (cytosol)
   Genes: sequence_1_1244311_1241732
   KEGG R08306; MetaNetX MNXR111858

15. 4-hydroxy-5-phenyltetrahydro-1,3-oxazin-2-one:NAD+ oxidoreductase, EC 1.1.1.1
   NAD + 4-Hydroxy-5-phenyltetrahydro-1,3-oxazin-2-one <=> H+ + NADH + 5-Phenyl-1,3-oxazinane-2,4-dione  (cytosol)
   Genes: sequence_1_1244311_1241732
   KEGG R08310; MetaNetX MNXR111862

16. trans-3-Chloro-2-propene-1-ol:NAD+ oxidoreductase, EC 1.1.1.1
   NAD + trans-3-Chloro-2-propene-1-ol <=> H+ + NADH + 3-Chloroallyl aldehyde  (cytosol)
   Genes: sequence_1_1244311_1241732
   KEGG R05233; MetaNetX MNXR109409

17. cis-3-Chloro-2-propene-1-ol:NAD+ oxidoreductase, EC 1.1.1.1
   NAD + cis-3-Chloro-2-propene-1-ol <=> H+ + NADH + cis-3-Chloroallyl aldehyde  (cytosol)
   Genes: sequence_1_1244311_1241732
   KEGG R05234; MetaNetX MNXR109410

Subsystem: pyruvate fermentation to isobutanol (engineered)